Peptide metabolism in Stenotrophomonas rhizophila PCA13
Subsystem of AGORA 1.03 Stenotrophomonas rhizophila PCA13, a genome-scale metabolic model of Stenotrophomonas rhizophila PCA13. It holds 18 reactions and 6 genes.

reaction | equation | compartment | EC | gene rule | PMID
Hydrolysis of L-alanyl-L-aspartate | L-alanyl-L-aspartate + H2O ⇌ L-alanine + L-aspartate(1-) | cytosol | - | (g.245260.CDS.2720 or g.245260.CDS.1688) or g.245260.CDS.3758 or g.245260.CDS.812 or g.245260.CDS.3193 or g.245260.CDS.3417 or g.245260.CDS.3193 | -
Hydrolysis of L-alanyl-L-glutamine | L-alanyl-L-glutamine + H2O ⇌ L-alanine + L-glutamine | cytosol | - | (g.245260.CDS.1688 or g.245260.CDS.2720) or g.245260.CDS.3758 or g.245260.CDS.812 or g.245260.CDS.3193 or g.245260.CDS.3417 or g.245260.CDS.3193 | -
Hydrolysis of L-alanyl-L-glutamate | L-alanyl-L-glutamate + H2O ⇌ L-alanine + L-glutamate(1-) | cytosol | - | (g.245260.CDS.1688 or g.245260.CDS.2720) or g.245260.CDS.3758 or g.245260.CDS.812 or g.245260.CDS.3193 or g.245260.CDS.3417 or g.245260.CDS.3193 | -
Hydrolysis of L-alanylglycine | L-alanylglycine + H2O ⇌ L-alanine + Glycine | cytosol | - | (g.245260.CDS.1688 or g.245260.CDS.2720) or g.245260.CDS.3758 or g.245260.CDS.812 or g.245260.CDS.3193 or g.245260.CDS.3417 or g.245260.CDS.3193 | -
Hydrolysis of L-alanyl-L-histidine | L-alanyl-L-histidine + H2O ⇌ L-alanine + L-histidine | cytosol | - | (g.245260.CDS.2720 or g.245260.CDS.1688) or g.245260.CDS.3758 or g.245260.CDS.812 or g.245260.CDS.3193 or g.245260.CDS.3417 or g.245260.CDS.3193 | -
Hydrolysis of L-alanyl-L-leucine | L-alanyl-L-leucine + H2O ⇌ L-alanine + L-leucine | cytosol | - | (g.245260.CDS.1688 or g.245260.CDS.2720) or g.245260.CDS.3758 or g.245260.CDS.812 or g.245260.CDS.3193 or g.245260.CDS.3417 or g.245260.CDS.3193 | -
Hydrolysis of L-alanyl-L-threonine | L-alanyl-L-threonine + H2O ⇌ L-alanine + L-threonine | cytosol | - | (g.245260.CDS.1688 or g.245260.CDS.2720) or g.245260.CDS.3758 or g.245260.CDS.812 or g.245260.CDS.3193 or g.245260.CDS.3417 or g.245260.CDS.3193 | -
Hydrolysis of L-methionyl-L-alanine | H2O + L-methionyl-L-alanine ⇌ L-alanine + L-methionine | cytosol | - | (g.245260.CDS.1688 or g.245260.CDS.2720) or g.245260.CDS.3758 or g.245260.CDS.812 or g.245260.CDS.3193 or g.245260.CDS.3417 or g.245260.CDS.3193 | -
Hydrolysis of Glycyl-L-methionine | Glycyl-L-methionine + H2O ⇌ Glycine + L-methionine | cytosol | - | (g.245260.CDS.1688 or g.245260.CDS.2720) or g.245260.CDS.3758 or g.245260.CDS.812 or g.245260.CDS.3193 or g.245260.CDS.3417 or g.245260.CDS.3193 | -
Hydrolysis of Glycyl-L-asparagine | Glycyl-L-asparagine + H2O ⇌ L-asparagine + Glycine | cytosol | - | (g.245260.CDS.1688 or g.245260.CDS.2720) or g.245260.CDS.3758 or g.245260.CDS.812 or g.245260.CDS.3193 or g.245260.CDS.3417 or g.245260.CDS.3193 | -
Hydrolysis of Glycyl-L-aspartate | Glycyl-L-aspartate + H2O ⇌ L-aspartate(1-) + Glycine | cytosol | - | (g.245260.CDS.2720 or g.245260.CDS.1688) or g.245260.CDS.3758 or g.245260.CDS.812 or g.245260.CDS.3193 or g.245260.CDS.3417 or g.245260.CDS.3193 | -
Hydrolysis of Glycyl-L-glutamine | Glycyl-L-glutamine + H2O ⇌ L-glutamine + Glycine | cytosol | - | (g.245260.CDS.1688 or g.245260.CDS.2720) or g.245260.CDS.3758 or g.245260.CDS.812 or g.245260.CDS.3193 or g.245260.CDS.3417 or g.245260.CDS.3193 | -
Hydrolysis of Glycyl-L-glutamate | Glycyl-L-glutamate + H2O ⇌ L-glutamate(1-) + Glycine | cytosol | - | (g.245260.CDS.1688 or g.245260.CDS.2720) or g.245260.CDS.3758 or g.245260.CDS.812 or g.245260.CDS.3193 or g.245260.CDS.3417 or g.245260.CDS.3193 | -
Hydrolysis of Glycylleucine | Glycylleucine + H2O ⇌ Glycine + L-leucine | cytosol | 3.4.11.2 | (g.245260.CDS.1688 or g.245260.CDS.2720) or g.245260.CDS.3758 or g.245260.CDS.812 or g.245260.CDS.3193 or g.245260.CDS.3417 or g.245260.CDS.3193 | -
Hydrolysis of Glycylphenylalanine | Glycylphenylalanine + H2O ⇌ Glycine + L-phenylalanine | cytosol | 3.4.11.2, 3.4.13 | (g.245260.CDS.2720 or g.245260.CDS.1688) or g.245260.CDS.3758 or g.245260.CDS.812 or g.245260.CDS.3193 or g.245260.CDS.3417 or g.245260.CDS.3193 | -
Hydrolysis of Prolylglycine | Glycylproline + H2O ⇌ Glycine + L-proline | cytosol | 3.4.13.18 | (g.245260.CDS.1688 or g.245260.CDS.2720) or g.245260.CDS.3758 or g.245260.CDS.812 or g.245260.CDS.3193 or g.245260.CDS.3417 or g.245260.CDS.3193 | -
Hydrolysis of Glycyl-L-tyrosine | Glycyl-L-tyrosine + H2O ⇌ Glycine + L-tyrosine | cytosol | - | (g.245260.CDS.1688 or g.245260.CDS.2720) or g.245260.CDS.3758 or g.245260.CDS.812 or g.245260.CDS.3193 or g.245260.CDS.3417 or g.245260.CDS.3193 | -
Gly-Cys aminopeptidase | Gly-Cys + H2O → L-cysteine + Glycine | cytosol | - | (g.245260.CDS.1688 or g.245260.CDS.2720) or g.245260.CDS.3758 or g.245260.CDS.812 or g.245260.CDS.3193 or g.245260.CDS.3417 or g.245260.CDS.3193 | -